Cardiolipin Biosynthesis CL(22:5(7Z,10Z,13Z,16Z,19Z)/16:0/18:1(9Z)/22:6(4Z,7Z,10Z,13Z,16Z,19Z)) (SMP0313610)

Organism: Mus musculus
Category: Metabolite Pathway / Metabolic

Description
Cardiolipin (CL) is an important component of the inner mitochondrial membrane where it constitutes about 20% of the total lipid composition. It is essential for the optimal function of numerous enzymes that are involved in mitochondrial energy metabolism (Wikipedia). Cardiolipin biosynthesis occurs mainly in the mitochondria, but there also exists an alternative synthesis route for CDP-diacylglycerol that takes place in the endoplasmic reticulum. This second route may supplement this pathway. All membrane-localized enzymes are coloured dark green in the image. First, dihydroxyacetone phosphate (or glycerone phosphate) from glycolysis is used by the cytosolic enzyme glycerol-3-phosphate dehydrogenase [NAD(+)] to synthesize sn-glycerol 3-phosphate. Second, the mitochondrial outer membrane enzyme glycerol-3-phosphate acyltransferase esterifies an acyl-group to the sn-1 position of sn-glycerol 3-phosphate to form 1-acyl-sn-glycerol 3-phosphate (lysophosphatidic acid or LPA). Third, the enzyme 1-acyl-sn-glycerol-3-phosphate acyltransferase converts LPA into phosphatidic acid (PA or 1,2-diacyl-sn-glycerol 3-phosphate) by esterifying an acyl-group to the sn-2 position of the glycerol backbone. PA is then transferred to the inner mitochondrial membrane to continue cardiolipin synthesis. Fourth, magnesium-dependent phosphatidate cytidylyltransferase catalyzes the conversion of PA into CDP-diacylglycerol. Fifth, CDP-diacylglycerol--glycerol-3-phosphate 3-phosphatidyltransferase synthesizes phosphatidylglycerophosphate (PGP). Sixth, phosphatidylglycerophosphatase and protein-tyrosine phosphatase dephosphorylates PGP to form phosphatidylglycerol (PG). Last, cardiolipin synthase catalyzes the synthesis of cardiolipin by transferring a phosphatidyl group from a second CDP-diacylglycerol to PG. It requires a divalent metal cation cofactor.

References
PMID 3027100, PMID 3755721, PMID 3015943, PMID 1721057, PMID 16682971, PMID 16141072